Cardiolipin Biosynthesis CL(20:2(11Z,14Z)/20:2(11Z,14Z)/22:5(7Z,10Z,13Z,16Z,19Z)/16:1(9Z)) (SMP0712934)

Organism: Rattus norvegicus
Category: Metabolite Pathway / Metabolic

Summary
Cardiolipin (CL) is an important component of the inner mitochondrial membrane where it constitutes about 20% of the total lipid composition. It is essential for the optimal function of numerous enzymes that are involved in mitochondrial energy metabolism (Wikipedia). Cardiolipin biosynthesis occurs mainly in the mitochondria, but there also exists an alternative synthesis route for CDP-diacylglycerol that takes place in the endoplasmic reticulum. This second route may supplement this pathway. All membrane-localized enzymes are coloured dark green in the image. First, dihydroxyacetone phosphate (or glycerone phosphate) from glycolysis is used by the cytosolic enzyme glycerol-3-phosphate dehydrogenase [NAD(+)] to synthesize sn-glycerol 3-phosphate. Second, the mitochondrial outer membrane enzyme glycerol-3-phosphate acyltransferase esterifies an acyl-group to the sn-1 position of sn-glycerol 3-phosphate to form 1-acyl-sn-glycerol 3-phosphate (lysophosphatidic acid or LPA). Third, the enzyme 1-acyl-sn-glycerol-3-phosphate acyltransferase converts LPA into phosphatidic acid (PA or 1,2-diacyl-sn-glycerol 3-phosphate) by esterifying an acyl-group to the sn-2 position of the glycerol backbone. PA is then transferred to the inner mitochondrial membrane to continue cardiolipin synthesis. Fourth, magnesium-dependent phosphatidate cytidylyltransferase catalyzes the conversion of PA into CDP-diacylglycerol. Fifth, CDP-diacylglycerol--glycerol-3-phosphate 3-phosphatidyltransferase synthesizes phosphatidylglycerophosphate (PGP). Sixth, phosphatidylglycerophosphatase and protein-tyrosine phosphatase dephosphorylates PGP to form phosphatidylglycerol (PG). Last, cardiolipin synthase catalyzes the synthesis of cardiolipin by transferring a phosphatidyl group from a second CDP-diacylglycerol to PG. It requires a divalent metal cation cofactor.

References
PMID 15057822, PMID 22673903, PMID 15489334, PMID 15632090